Terpenoid backbone biosynthesis in Dehalogenimonas lykanthroporepellens BL-DC-9
Subsystem of KBase model GCF_000143165.1, a genome-scale metabolic model of Dehalogenimonas lykanthroporepellens BL-DC-9. It holds 12 reactions and 7 genes.
The model file names no subsystems; reactions are grouped by the subsystem or pathway that their identifiers have in BiGG, VMH, KEGG or MetaCyc, so a group may be only a fragment of its pathway.

- NADPH + H+ + 1-Hydroxy-2-methyl-2-butenyl 4-diphosphate => H2O + NADP + DMAPP in the cytosol. dimethyallyl diphosphate:NADP+ oxidoreductase (EC 1.17.1.2), encoded by DEHLY_RS01175.
- Isopentenyldiphosphate + DMAPP => PPi + H+ + Geranyldiphosphate in the cytosol. Dimethylallyl-diphosphate:isopentenyl-diphosphate (EC 2.5.1.1), no gene assigned.
- Isopentenyldiphosphate + Geranyldiphosphate => PPi + H+ + Farnesyldiphosphate in the cytosol. Geranyl-diphosphate:isopentenyl-diphosphate geranyltrans-transferase (EC 2.5.1.10), no gene assigned.
- Isopentenyldiphosphate + Farnesyldiphosphate => PPi + H+ + Geranylgeranyl diphosphate in the cytosol. trans,trans-Farnesyl-diphosphate:isopentenyl-diphosphate farnesyltranstransferase (EC 2.5.1.29), encoded by DEHLY_RS06380.
- 8 Isopentenyldiphosphate + Farnesyldiphosphate <=> 8 PPi + 8 H+ + Bactoprenyl diphosphate in the cytosol. Undecaprenyl diphosphate synthase (EC 2.5.1.31), encoded by DEHLY_RS00985.
- NADP + 2-C-methyl-D-erythritol4-phosphate <=> NADPH + H+ + 1-deoxy-D-xylulose5-phosphate in the cytosol. 1-Deoxy-D-xylulose-5-phosphate isomeroreductase (EC 1.1.1.267), encoded by DEHLY_RS00970.
- NADH + H+ + 1-Hydroxy-2-methyl-2-butenyl 4-diphosphate => H2O + NAD + DMAPP in the cytosol. 1-hydroxy-2-methyl-2-(E)-butenyl 4-diphosphate reductase (dmpp) (EC 1.17.1.2), encoded by DEHLY_RS01175.
- NADH + H+ + 1-Hydroxy-2-methyl-2-butenyl 4-diphosphate => H2O + NAD + Isopentenyldiphosphate in the cytosol. isopentenyl-diphosphate:NAD+ oxidoreductase (EC 1.17.1.2), encoded by DEHLY_RS01175.
- CTP + 2-C-methyl-D-erythritol4-phosphate <=> PPi + 4--cytidine5-diphospho-2-C-methyl-D-erythritol in the cytosol. CTP: 2-C-Methyl-D-erythritol 4-phosphate cytidylyltransferase (EC 2.7.7.60), encoded by DEHLY_RS08555.
- ATP + 4--cytidine5-diphospho-2-C-methyl-D-erythritol <=> ADP + H+ + 2-phospho-4--cytidine5-diphospho-2-C-methyl-D-erythritol in the cytosol. ATP:4-(Cytidine 5'-diphospho)-2-C-methyl-D-erythritol 2-phosphotransferase (EC 2.7.1.148), encoded by DEHLY_RS07565.
- 2-phospho-4--cytidine5-diphospho-2-C-methyl-D-erythritol <=> CMP + 2-C-methyl-D-erythritol2-4-cyclodiphosphate in the cytosol. 2-Phospho-4-(cytidine 5'-diphospho)-2-C-methyl-D-erythritol CMP-lyase (cyclizing) (EC 4.6.1.12), encoded by DEHLY_RS08550.
- NADPH + H+ + 1-Hydroxy-2-methyl-2-butenyl 4-diphosphate => H2O + NADP + Isopentenyldiphosphate in the cytosol. isopentenyl-diphosphate:NAD(P)+ oxidoreductase (EC 1.17.1.2), encoded by DEHLY_RS01175.